One subsystem of Lactobacillus reuteri strain KLR2004 (Tjmoutinho/Lactobacillus), a genome-scale metabolic model of Limosilactobacillus reuteri: 14 reactions and 19 genes.
The model file names no subsystems; reactions are grouped by the subsystem or pathway that their identifiers have in BiGG, VMH, KEGG or MetaCyc, so a group may be only a fragment of its pathway.

- ATP + D-Ribose <=> ADP + H+ + ribose-5-phosphate in the cytosol. ATP:D-ribose 5-phosphotransferase (EC 2.7.1.15), encoded by 1598_._304_._peg_._1000 or 1598_._304_._peg_._1899 or 1598_._304_._peg_._880.
- ATP + ribose-5-phosphate <=> AMP + H+ + PRPP in the cytosol. ATP:D-ribose-5-phosphate diphosphotransferase (EC 2.7.6.1), encoded by 1598_._304_._peg_._412 or 1598_._304_._peg_._494.
- Ribose 1-phosphate <=> ribose-5-phosphate in the cytosol. D-Ribose 1,5-phosphomutase (EC 5.4.2.2, 5.4.2.7), encoded by (1598_._304_._peg_._1250 or 1598_._304_._peg_._1449) or 1598_._304_._peg_._25.
- ATP + 2-keto-3-deoxygluconate <=> ADP + H+ + 2-Keto-3-deoxy-6-phosphogluconate in the cytosol. ATP:2-dehydro-3-deoxy-D-gluconate 6-phosphotransferase (EC 2.7.1.178, 2.7.1.45), encoded by 1598_._304_._peg_._1464 or 1598_._304_._peg_._866.
- deoxyribose-1-phosphate <=> deoxyribose-5-phosphate in the cytosol. 2-Deoxy-D-ribose 1-phosphate 1,5-phosphomutase (EC 5.4.2.7), encoded by 1598_._304_._peg_._1250 or 1598_._304_._peg_._1449.
- deoxyribose-5-phosphate <=> Acetaldehyde + Glyceraldehyde3-phosphate in the cytosol. 2-deoxy-D-ribose-5-phosphate acetaldehyde-lyase (D-glyceraldehyde-3-phosphate-forming) (EC 4.1.2.4), encoded by 1598_._304_._peg_._1448.
- ADP + H+ + deoxyribose-5-phosphate <=> ATP + Thyminose in the cytosol. Deoxyribokinase (EC 2.7.1.15), encoded by 1598_._304_._peg_._1000 or 1598_._304_._peg_._1899 or 1598_._304_._peg_._880.
- ATP + GLCN <=> ADP + H+ + 6-Phospho-D-gluconate in the cytosol. ATP:D-Gluconate 6-phosphotransferase (EC 2.7.1.12), encoded by (1598_._304_._peg_._980 or 1598_._304_._peg_._983) or (1598_._304_._peg_._980 or 1598_._304_._peg_._983).
- NADP + 6-Phospho-D-gluconate => NADPH + CO2 + D-Ribulose5-phosphate in the cytosol. 6-Phospho-D-gluconate:NADP+ 2-oxidoreductase (decarboxylating) (EC 1.1.1.351, 1.1.1.44), encoded by 1598_._304_._peg_._1181.
- D-Ribulose5-phosphate <=> D-Xylulose5-phosphate in the cytosol. D-Ribulose-5-phosphate 3-epimerase (EC 5.1.3.1), encoded by 1598_._304_._peg_._1125 or 1598_._304_._peg_._1329.
- Phosphate + D-Xylulose5-phosphate => H2O + Glyceraldehyde3-phosphate + Acetylphosphate in the cytosol. D-Xylulose 5-phosphate D-glyceraldehyde-3-phosphate-lyase (adding phosphate; acetyl-phosphate-forming) (EC 4.1.2.22, 4.1.2.9), encoded by 1598_._304_._peg_._1514.
- D-Ribulose5-phosphate => ribose-5-phosphate in the cytosol. D-ribose-5-phosphate aldose-ketose-isomerase (EC 5.3.1.6), no gene assigned.
- NADP + beta-D-Glucose 6-phosphate <=> NADPH + H+ + 6-phospho-D-glucono-1-5-lactone in the cytosol. beta-D-Glucose-6-phosphate:NADP+ 1-oxoreductase (EC 1.1.1.49), encoded by 1598_._304_._peg_._1182.
- H2O + 6-phospho-D-glucono-1-5-lactone => H+ + 6-Phospho-D-gluconate in the cytosol. 6-Phospho-D-glucono-1,5-lactone lactonohydrolase (EC 3.1.1.31), encoded by 1598_._304_._peg_._444.

Genes: 1598_._304_._peg_._1000, 1598_._304_._peg_._1899, 1598_._304_._peg_._880, 1598_._304_._peg_._1464, 1598_._304_._peg_._866, 1598_._304_._peg_._1125, 1598_._304_._peg_._1329, 1598_._304_._peg_._444, 1598_._304_._peg_._1250, 1598_._304_._peg_._1449, 1598_._304_._peg_._1448, 1598_._304_._peg_._412, 1598_._304_._peg_._494, 1598_._304_._peg_._1181, 1598_._304_._peg_._1514, 1598_._304_._peg_._980, 1598_._304_._peg_._983, 1598_._304_._peg_._1182, 1598_._304_._peg_._25

Subsystem: Pentose phosphate pathway